Gut microbiome atlas model msp_0610: Chloroalkane and chloroalkene degradation
Organism: Fusobacterium nucleatum subsp. animalis (metagenomic species pangenome msp_0610)
5 reactions.
The model file names no subsystems; reactions are grouped by the subsystem or pathway that their identifiers have in BiGG, VMH, KEGG or MetaCyc, so a group may be only a fragment of its pathway.

reaction | equation | compartment | EC | gene rule | PMID
rxn03598: Chloroacetaldehyde:NAD+ oxidoreductase | H2O + NAD + 2-Chloroethanal -> NADH + 2 H+ + Chloroacetic acid | cytosol | 1.2.1.3 | - | -
rxn14054: trans-3-Chloro-2-propene-1-ol:NAD+ oxidoreductase | NAD + trans-3-Chloro-2-propene-1-ol <-> NADH + H+ + 3-Chloroallyl aldehyde | cytosol | 1.1.1.1 | - | -
rxn03552 | H2O + 3-Chloroallyl aldehyde -> 3 H+ + trans-3-Chloroacrylic acid | cytosol | 1.2.1.3 | - | -
rxn14089: cis-3-Chloro-2-propene-1-ol:NAD+ oxidoreductase | NAD + cis-3-Chloro-2-propene-1-ol <-> NADH + H+ + cis-3-Chloroallyl aldehyde | cytosol | 1.1.1.1 | - | -
rxn06890 | H2O + cis-3-Chloroallyl aldehyde -> 3 H+ + cis-3-Chloroacrylic acid | cytosol | 1.2.1.3 | - | -